MYb174 (Mvgnu/glyclact): genome-scale metabolic model of an organism or community that the file does not name
File MYb174.xml in the GitHub repository Mvgnu/glyclact.

The model has 2986 reactions, 1877 metabolites and 1565 genes. Metabolites by compartment: cytosol 992, periplasm 461, extracellular space 424.
The model file names no subsystems; reactions are grouped by the subsystem or pathway that their identifiers have in BiGG, VMH, KEGG or MetaCyc, so a group may be only a fragment of its pathway.

Subsystems (reactions, genes):
- Exchange and demand reactions: 433, 0
- Transport, Inner Membrane: 377, 306
- Transport, Outer Membrane Porin: 281, 13
- Alternate Carbon Metabolism: 186, 183
- Cofactor and Prosthetic Group Biosynthesis: 156, 167
- Glycerophospholipid metabolism: 155, 27
- Nucleotide Salvage Pathway: 144, 116
- Transport: 140, 95
- Inorganic Ion Transport and Metabolism: 106, 94
- Transport, Outer Membrane: 84, 30
- Membrane Lipid Metabolism: 55, 16
- Cell Envelope Biosynthesis: 51, 36
- Arginine and proline metabolism: 42, 47
- Oxidative Phosphorylation: 40, 81
- Murein Recycling: 37, 47
- Purine and Pyrimidine Biosynthesis: 27, 28
- Amino Acid Metabolism: 24, 2
- Glycolysis / Gluconeogenesis: 23, 40
- Transport, extracellular: 22, 19
- Tyrosine, Tryptophan, and Phenylalanine Metabolism: 22, 28
- Transport, ABC system: 20, 19
- Valine, leucine, and isoleucine metabolism: 19, 22
- Methionine Metabolism: 19, 24
- Threonine and Lysine Metabolism: 18, 23
- Cysteine Metabolism: 16, 35
- Glycine and Serine Metabolism: 15, 16
- Transport, solvent extrusion: 15, 11
- Murein Biosynthesis: 15, 20
- Nitrogen metabolism: 14, 11
- Pyruvate metabolism: 14, 25
- Histidine metabolism: 14, 13
- Reactions with no subsystem: 13, 13
- Citric Acid Cycle: 13, 22
- Alternate Carbon and Nitrogen source, Dipeptide Metabolism: 13, 1
- Pentose phosphate pathway: 13, 17
- Aromatic Compounds Degradation, B Ketoadipate pathway: 12, 13
- Starch and sucrose metabolism: 12, 13
- Butanoate metabolism: 12, 8
- ATP-driven transport: 12, 5
- Lysine metabolism: 11, 4
- Cofactor and Prosthetic Group Metabolism: 11, 10
- Iron uptake and metabolism: 10, 7
- Fatty Acid Metabolism: 9, 1
- Alternate Carbon and Nitrogen source, Amines and Polyamines Metabolism: 9, 1
- Xenobiotic tolerance: 9, 4
- Folate Metabolism: 9, 12
- Alanine and Aspartate Metabolism: 8, 15
- Anaplerotic Reactions: 8, 9
- Metabolite Repair: 8, 2
- 4 hydroxyphenylacetate catabolism: 7, 1
- Carbohydrates and related molecules: 7, 6
- Aromatic Compound degradation: 7, 2
- Aromatic Compounds Degradation, Nicotinic acid pathway: 6, 1
- Amino acids and related molecules: 6, 1
- Nucleotide Metabolism: 6, 3
- Glutamate metabolism: 5, 9
- Central Metabolism: 4, 4
- PHAs Metabolism: 4, 0
- Lysine degradation: 4, 0
- Fructose and mannose metabolism: 4, 3
- Nucleotides: 4, 1
- Transport of unknown mechanism: 4, 0
- Glycine, serine and threonine metabolism: 4, 2
- Methylglyoxal Metabolism: 4, 13
- Pyrimidine catabolism: 4, 1
- Pyrimidine metabolism: 4, 3
- Glyoxylate Metabolism: 4, 4
- Fatty acid synthesis: 4, 4
- Aromatic Acid Breakdown: 3, 4
- penicillin breakdown: 3, 4
- Secondary transporters: 3, 2
- Fatty Acid Degradation: 3, 1
- Phosphonate and phosphinate metabolism: 3, 1
- Glycerolipid metabolism: 3, 6
- Sulfur metabolism: 3, 2
- PEP-dependent transporter: 3, 6
- Alternate Carbon source: 3, 2
- Xylan Metabolism: 3, 2
- Phosphonate and phosphate metabolism: 3, 1
- Glycolysis: 2, 1
- Benzoate degradation: 2, 4
- Carbohydrate Metabolism: 2, 1
- Lipids: 2, 3
- Selenoamino acid metabolism: 2, 0
- Other Amino Acid Metabolism: 2, 3
- Heavy Metal Tolerance: 2, 1
- ROS Detoxification: 2, 4
- Cell Envelope Biosynthesis, Cellulose Metabolism: 2, 4
- Membrane bioenergetics: 2, 2
- Folate biosynthesis: 2, 1
- Phenylacetyl-CoA pathway: 2, 5
- Phosphate and sulfur: 2, 1
- Energy Production and Conversion: 2, 1
- Putative Transporters: 2, 2
- Glutathione metabolism: 2, 3
- Amino acid metabolism: Valine, Leucine and Isoleucine biosynthesis: 2, 0
- Valine, leucine and isoleucine degradation: 2, 1
- Biomass and maintenance functions: 2, 3
- Phenylalanine metabolism: 2, 5
- Phenylalanine, tyrosine and tryptophan biosynthesis: 2, 1
- Complex Alcohol Metabolism: 1, 0
- Urea cycle and metabolism of amino groups: 1, 1
- Riboflavin metabolism: 1, 4
- aminophosphonate metabolism: 1, 0
- Coenzymes and prosthetic groups: 1, 2
- IMP Biosynthesis: 1, 1
- Stickland Reaction: 1, 1
- 1 2 Propanediol Catabolism: 1, 1
- Alanine, aspartate and glutamate metabolism: 1, 1
- Cellulose Metabolism: 1, 1
- Carbon metabolism: 1, 2
- Sulfite metabolism: 1, 5
- Alternate Carbon and Nitrogen source, D Amino acids Metabolism: 1, 0
- Alternate Carbon and Nitrogen source, Ectoine Metabolism: 1, 0
- One carbon pool by folate: 1, 0
- Methionine Salvage: 1, 1
- Fatty acid activation: 1, 0
- Methane metabolism: 1, 3
- Vitamin B12 and protoheme metabolism: 1, 0
- Alternate Carbon, Ascorbate and Aldarate Metabolism: 1, 0
- Glyoxylate and dicarboxylate metabolism: 1, 1
- Nitrite metabolism: 1, 1
- Diffusion: 1, 0
- Fatty acid elongation: 1, 3
- L-alpha-aminoadipic acid (L-AAA) biosynthesis: 1, 0
- Alternate Carbon: 1, 0
- Inositol phosphate metabolism: 1, 0
- Lipid Metabolism: 1, 1
- Channel-type facilitator: 1, 1
- Other: 1, 0
- NO3 transport: 1, 1
- TCA cycle: 1, 1
- Aromatic Compounds Degradation, Homogentisate pathway: 1, 0
- Propanoate metabolism: 1, 0
- Purine metabolism (De novo): 1, 0
- Aromatic Compounds Degradation, Phenylacetyl CoA Catabolom: 1, 1
- Translation: 1, 1
- Vitamin B6 metabolism: 1, 1
- superoxide radicals degradation: 1, 1
- Oxidoreduction of electron transfer metabolites: 1, 1
- Tryptophan metabolism: 1, 1
- UREA CYCLE: 1, 8
- Nucleotides and nucleic acids: 1, 3

Biomass reaction Biomass reaction: 0.000223 10-Formyltetrahydrofolate + 0.513689 L-Alanine + 0.000223 S-Adenosyl-L-methionine + 0.295792 L-Arginine + 0.241055 L-Asparagine + 0.241055 L-Aspartate + 54.1248 ATP + 0.005205 Calcium + 0.005205 Chloride + 0.000576 Coenzyme A + 0.0001 Co2+ + 0.133508 CTP + 0.000709 Copper + 0.09158 L-Cysteine + 0.026166 DATP + 0.027017 DCTP + 0.027017 DGTP + 0.026166 DTTP + 0.000223 Flavin adenine dinucleotide oxidized + 0.006715 Fe2+ + 0.007808 Iron (Fe3+) + 0.26316 L-Glutamine + 0.26316 L-Glutamate + 0.612638 Glycine + 0.215096 GTP + 48.6015 H2O + 0.094738 L-Histidine + 0.290529 L-Isoleucine + 0.195193 Potassium + 0.450531 L-Leucine + 0.343161 L-Lysine + 0.153686 L-Methionine + 0.008675 Magnesium + 0.000223 5,10-Methylenetetrahydrofolate + 0.000691 Manganese + 0.0001 Menaquinol 8 + 0.001831 Nicotinamide adenine dinucleotide + 0.000447 Nicotinamide adenine dinucleotide phosphate + 0.185265 L-Phenylalanine + 0.221055 L-Proline + 0.000223 Pyridoxal 5'-phosphate + 0.000223 Riboflavin C17H20N4O6 + 0.215792 L-Serine + 0.004338 Sulfate + 0.000223 5,6,7,8-Tetrahydrofolate + 0.000223 Thiamine diphosphate + 0.253687 L-Threonine + 0.056843 L-Tryptophan + 0.137896 L-Tyrosine + 0.1 Undecaprenyl-diphospho-N-acetylmuramoyl-(N-acetylglucosamine)-L-ala-D-glu-meso-2,6-diaminopimeloyl-D-ala-D-ala + 0.144104 UTP + 0.423162 L-Valine + 0.000341 Zinc => 53.95 ADP + 53.95 H+ + 53.9457 Phosphate + 0.773903 Diphosphate